AGORA2 Enterobacter cloacae subsp cloacae ENHKU01: Vitamin A metabolism
Organism: Enterobacter cloacae subsp cloacae ENHKU01
6 reactions and 12 genes.

reaction | equation | compartment | EC | gene rule | PMID
RDH1: Retinol Dehydrogenase (All-Trans) | NAD+ + All-trans-Retinol ⇌ H+ + NADH + All-trans-Retinal | cytosol | 1.1.1.1, 1.1.1.105 | WP_014885407.1 or ECENHK_RS11595 or WP_014884055.1 or WP_014882909.1 or ECENHK_RS20010 or ECENHK_RS06020 or ECENHK_RS00260 or ECENHK_RS12965 | -
RADH: Retinal Dehydrogenase | H2O + NAD+ + All-trans-Retinal → 2 H+ + NADH + all-trans-retinoate | cytosol | 1.2.1.36 | ECENHK_RS10485 | -
RETI1: Retinol Isomerase (11-Cis) | All-trans-Retinol ⇌ 11-cis-retinol | cytosol | 5.2.1.7 | tpiA | -
HMR_6671: Long-Chain-Alcohol O-Fatty-Acyltransferase | Palmitoyl-CoA (n-C16:0CoA) + 11-cis-retinol ⇌ 11-Cis-Retinyl-Palmitate + CoA | cytosol | 2.3.1.75, 2.3.1.76, 2.3.1.135 | ECENHK_RS15665 or WP_014884644.1 | -
RTNLAT: Acyl-CoA:retinol O-acyltransferase | Acyl coenzyme A + All-trans-Retinol ⇌ Retinyl Ester + CoA + H+ | cytosol | - | WP_014884644.1 or ECENHK_RS15665 | -
RTNLOR: retinal:NAD+ oxidoreductase | 9-cis-Retinal + H2O + NAD+ ⇌ 9-cis-retinoate + 2 H+ + NADH | cytosol | - | ECENHK_RS10485 | -

Genes: ECENHK_RS15665, WP_014884644.1, ECENHK_RS10485, WP_014885407.1, ECENHK_RS11595, WP_014884055.1, WP_014882909.1, ECENHK_RS20010, ECENHK_RS06020, ECENHK_RS00260, ECENHK_RS12965, tpiA